One subsystem of HOT1A3_DRAM_genome_annotated_KO_2023_05_03_10_00_30_gapfill_model_SEED_model (wosnat/HOT1A3-model), a genome-scale metabolic model of an organism or community that the file does not name: 3 reactions and 3 genes.
The model file names no subsystems; reactions are grouped by the subsystem or pathway that their identifiers have in BiGG, VMH, KEGG or MetaCyc, so a group may be only a fragment of its pathway.

1. UDP-N-acetylmuramate:L-alanine ligase (ADP-forming), EC 6.3.2.8
   ATP + L-Alanine + UDP-MurNAc → ADP + Phosphate + H+ + UDP-N-acetylmuramoyl-L-alanine  (cytosol_0)
   Genes: ACZ81_RS14760

2. UDP-N-acetylmuramoyl-L-alanine:D-glutamate ligase(ADP-forming), EC 6.3.2.9
   ATP + D-Glutamate + UDP-N-acetylmuramoyl-L-alanine → ADP + Phosphate + H+ + UDP-N-acetylmuramoyl-L-alanyl-D-glutamate  (cytosol_0)
   Genes: ACZ81_RS14775

3. D-Glutamine amidohydrolase, EC 3.5.1.2, 3.5.1.35, 3.5.1.38
   H2O + D-Glutamine ⇌ NH3 + D-Glutamate  (cytosol_0)
   Genes: ACZ81_RS13670

Subsystem: D-Glutamine and D-glutamate metabolism